Tryptophan metabolism in Staphylococcus epidermidis (strain ATCC 12228)
Subsystem of Path2Models BMID000000141692, a genome-scale metabolic model of Staphylococcus epidermidis (strain ATCC 12228). It holds 8 reactions and 9 genes.
The model assigns no subsystems; reactions are grouped by the KEGG pathway of their KEGG reaction, so a group may be only a fragment of its pathway. Arrows are two-way because the pipeline did not curate directions.

1. Acetyl-CoA:acetyl-CoA C-acetyltransferase, EC 2.3.1.16, 2.3.1.9
   CoA + acetoacetyl-CoA(4-) <=> 2 acetyl-CoA(4-)  (intracellular)
   Genes: SE0346 or SE2384

2. R02670, EC 1.11.1.21, 1.11.1.6
   2 H(+) + 2 hydrogen peroxide + 2 superoxide + Cinnavalininate <=> 2 3-hydroxyanthranilate + 4 dioxygen  (intracellular)
   Genes: SE1016

3. 5-hydroxyindoleacetaldehyde:oxygen oxidoreductase, EC 1.2.3.1
   H(+) + (5-hydroxyindol-3-yl)acetate + hydrogen peroxide <=> (5-hydroxyindol-3-yl)acetaldehyde + H2O + dioxygen  (intracellular)
   Genes: SE1603 or SE1720 or SE2071

4. 5-Hydroxyindoleacetaldehyde:NAD+ oxidoreductase, EC 1.2.1.3
   2 H(+) + NADH(2-) + (5-hydroxyindol-3-yl)acetate <=> (5-hydroxyindol-3-yl)acetaldehyde + H2O + NAD(+)  (intracellular)
   Genes: SE1603 or SE1720 or SE2071

5. 2-oxoadipate dehydrogenase complex, EC 1.2.1.52, 1.2.4.2, 1.8.1.4, 2.3.1.61
   CoA + 2-oxoadipate(2-) + NAD(+) <=> NADH(2-) + CO(2) + glutaryl-CoA(5-)  (intracellular)
   Genes: SE1097

6. 3-(indol-3-yl)pyruvate carboxy-lyase [(2-indol-3-yl)acetaldehyde-forming], EC 4.1.1.43, 4.1.1.74
   H(+) + 3-(indol-3-yl)pyruvate <=> CO(2) + indole-3-acetaldehyde  (intracellular)
   Genes: SE2210

7. Indole-3-acetaldehyde:NAD+ oxidoreductase, EC 1.2.1.3
   H2O + indole-3-acetaldehyde + NAD(+) <=> 2 H(+) + NADH(2-) + indole-3-acetate  (intracellular)
   Genes: SE1603 or SE1720 or SE2071

8. Indole-3-acetamide amidohydrolase, EC 3.5.1.4
   H2O + indole-3-acetamide <=> NH4(+) + indole-3-acetate  (intracellular)
   Genes: MetaCyc_GCDG_1781_MONOMER

Genes: SE0346, SE2384, SE1016, SE2210, SE1097, SE1603, SE1720, SE2071, MetaCyc_GCDG_1781_MONOMER